One subsystem of 2702.179 (emmamglass/bacterialvaginosis_interactions), a genome-scale metabolic model of Gardnerella vaginalis: 3 reactions and 3 genes.
The model file names no subsystems; reactions are grouped by the subsystem or pathway that their identifiers have in BiGG, VMH, KEGG or MetaCyc, so a group may be only a fragment of its pathway.
Gene identifiers with a prefix, such as emt:CPZ25_004365, appear to be sequence matches in KEGG and can belong to other species.

- H4MPT + L-Serine ⇌ 5,10-Methylenetetrahydromethanopterin + H2O + Glycine in the cytosol. 5,10-methylenetetrahydromethanopterin:glycine hydroxymethyltransferase (EC 2.1.2.-, 2.1.2.1), encoded by emt:CPZ25_004365.
- Glycerone-phosphate + Glyceraldehyde3-phosphate ⇌ D-fructose-1,6-bisphosphate in the cytosol. Fructose-Bisphosphate Aldolase, Putative (EC 4.1.2.13), encoded by gva:HMPREF0424_0114.
- Reducedferredoxin + CO2 + 3 H+ ⇌ CO + Oxidizedferredoxin + H2O in the cytosol. carbon-monoxide,water:ferredoxin oxidoreductase (EC 1.2.7.4), encoded by cthm:CFE_0172.

Genes: emt:CPZ25_004365, gva:HMPREF0424_0114, cthm:CFE_0172

Subsystem: Methane metabolism